One subsystem of JX_bin_6_pep (JianfengLiu1/Biohydrogen_GEMs_iMeta), a genome-scale metabolic model of an organism or community that the file does not name: 3 reactions and 5 genes.
The model file names no subsystems; reactions are grouped by the subsystem or pathway that their identifiers have in BiGG, VMH, KEGG or MetaCyc, so a group may be only a fragment of its pathway.

1. Alanyl aminopeptidase (cys-gly), EC 3.4.11.1, 3.4.11.2, 3.4.11.23, 3.4.13.-, 3.4.13.18
   Cys Gly + H2O => L-Cysteine + Glycine  (cytosol)
   Genes: JX_bin_6_GM000333 or JX_bin_6_GM000707 or JX_bin_6_GM000980
   Rhea 28783, 28784; KEGG R00899; MetaNetX MNXR95828

2. Cysteine Desulfhydrase, EC 4.4.1.1, 4.4.1.28, 4.4.1.8
   L-Cysteine + H2O => Hydrogen sulfide + Ammonium + Pyruvate  (cytosol)
   Genes: JX_bin_6_GM000113 or JX_bin_6_GM000563
   Rhea 24931, 24932; KEGG R00782; MetaNetX MNXR96994

3. 3',5'-bisphosphate nucleotidase, EC 3.1.3.7, 3.1.3.97
   H2O + Adenosine 3',5'-bisphosphate => AMP + Phosphate  (cytosol)
   Rhea 10040, 10041; KEGG R00188; MetaNetX MNXR96321

Subsystem: Cysteine Metabolism